Transport, periplasmatic in Escherichia coli PA40 (part 2 of 5)
Subsystem of AGORA2 Escherichia coli PA40, a genome-scale metabolic model of Escherichia coli PA40, version 2.01. It holds 1129 reactions.

211. Glucuronate transport in via proton symport AM1c-glucuronide (cyclosporine), periplasmatic
   AM1c-glucuronide (cyclosporine) [periplasm] + H+ [periplasm] → AM1c-glucuronide (cyclosporine) [cytosol] + H+ [cytosol]

212. N-(4-Hydroxyphenyl)Propanamide Glucuronide (AM5 Glucuronide) diffusion extracellular to periplasm
   N-(4-Hydroxyphenyl)Propanamide Glucuronide (AM5 Glucuronide) [extracellular space] ⇌ N-(4-Hydroxyphenyl)Propanamide Glucuronide (AM5 Glucuronide) [periplasm]

213. Glucuronate transport in via proton symport N-(4-Hydroxyphenyl)Propanamide Glucuronide (AM5 Glucuronide), periplasmatic
   N-(4-Hydroxyphenyl)Propanamide Glucuronide (AM5 Glucuronide) [periplasm] + H+ [periplasm] → N-(4-Hydroxyphenyl)Propanamide Glucuronide (AM5 Glucuronide) [cytosol] + H+ [cytosol]

214. beta-glucuronidase reaction product export N-(4-Hydroxyphenyl)Propanamide (AM5), periplasmatic
   N-(4-Hydroxyphenyl)Propanamide (AM5) [cytosol] → N-(4-Hydroxyphenyl)Propanamide (AM5) [periplasm]

215. N-(4-Hydroxyphenyl)Propanamide (AM5) diffusion extracellular to periplasm
   N-(4-Hydroxyphenyl)Propanamide (AM5) [extracellular space] ⇌ N-(4-Hydroxyphenyl)Propanamide (AM5) [periplasm]

216. Desmethylnoralfentanil Glucuronide (AM6 Glucuronide) diffusion extracellular to periplasm
   Desmethylnoralfentanil Glucuronide (AM6 Glucuronide) [extracellular space] ⇌ Desmethylnoralfentanil Glucuronide (AM6 Glucuronide) [periplasm]

217. Glucuronate transport in via proton symport Desmethylnoralfentanil Glucuronide (AM6 Glucuronide), periplasmatic
   Desmethylnoralfentanil Glucuronide (AM6 Glucuronide) [periplasm] + H+ [periplasm] → Desmethylnoralfentanil Glucuronide (AM6 Glucuronide) [cytosol] + H+ [cytosol]

218. beta-glucuronidase reaction product export Desmethylnoralfentanil (AM6), periplasmatic
   Desmethylnoralfentanil (AM6) [cytosol] → Desmethylnoralfentanil (AM6) [periplasm]

219. Desmethylnoralfentanil (AM6) diffusion extracellular to periplasm
   Desmethylnoralfentanil (AM6) [extracellular space] ⇌ Desmethylnoralfentanil (AM6) [periplasm]

220. Carboxylamiodarone Glucuronide (M19) diffusion extracellular to periplasm
   Carboxylamiodarone Glucuronide (M19) [extracellular space] ⇌ Carboxylamiodarone Glucuronide (M19) [periplasm]

221. Glucuronate transport in via proton symport Carboxylamiodarone Glucuronide (M19), periplasmatic
   Carboxylamiodarone Glucuronide (M19) [periplasm] + H+ [periplasm] → Carboxylamiodarone Glucuronide (M19) [cytosol] + H+ [cytosol]

222. beta-glucuronidase reaction product export Carboxylamiodarone (M12), periplasmatic
   Carboxylamiodarone (M12) [cytosol] → Carboxylamiodarone (M12) [periplasm]

223. Carboxylamiodarone (M12) diffusion extracellular to periplasm
   Carboxylamiodarone (M12) [extracellular space] ⇌ Carboxylamiodarone (M12) [periplasm]

224. Amiodarone Glucuronide (M16) diffusion extracellular to periplasm
   Amiodarone Glucuronide (M16) [extracellular space] ⇌ Amiodarone Glucuronide (M16) [periplasm]

225. Glucuronate transport in via proton symport Amiodarone Glucuronide (M16), periplasmatic
   Amiodarone Glucuronide (M16) [periplasm] + H+ [periplasm] → Amiodarone Glucuronide (M16) [cytosol] + H+ [cytosol]

226. beta-glucuronidase reaction product export Amiodarone, periplasmatic
   Amiodarone [cytosol] → Amiodarone [periplasm]

227. Amiodarone diffusion extracellular to periplasm
   Amiodarone [extracellular space] ⇌ Amiodarone [periplasm]

228. Amantadine M6 Glucuronide diffusion extracellular to periplasm
   Amantadine M6 Glucuronide [extracellular space] ⇌ Amantadine M6 Glucuronide [periplasm]

229. Glucuronate transport in via proton symport Amantadine M6 Glucuronide, periplasmatic
   Amantadine M6 Glucuronide [periplasm] + H+ [periplasm] → Amantadine M6 Glucuronide [cytosol] + H+ [cytosol]

230. beta-glucuronidase reaction product export Oxidation Product Of M3 M6, periplasmatic
   Oxidation Product Of M3 M6 [cytosol] → Oxidation Product Of M3 M6 [periplasm]

231. Oxidation Product Of M3 M6 diffusion extracellular to periplasm
   Oxidation Product Of M3 M6 [extracellular space] ⇌ Oxidation Product Of M3 M6 [periplasm]

232. 4-Aminobenzoylglycine Glucuronide diffusion extracellular to periplasm
   4-Aminobenzoylglycine Glucuronide [extracellular space] ⇌ 4-Aminobenzoylglycine Glucuronide [periplasm]

233. Glucuronate transport in via proton symport 4-Aminobenzoylglycine Glucuronide, periplasmatic
   4-Aminobenzoylglycine Glucuronide [periplasm] + H+ [periplasm] → 4-Aminobenzoylglycine Glucuronide [cytosol] + H+ [cytosol]

234. beta-glucuronidase reaction product export 4-Aminobenzoylglycine, periplasmatic
   4-Aminobenzoylglycine [cytosol] → 4-Aminobenzoylglycine [periplasm]

235. 4-Aminobenzoylglycine diffusion extracellular to periplasm
   4-Aminobenzoylglycine [extracellular space] ⇌ 4-Aminobenzoylglycine [periplasm]

236. 7-Amino Nitrozepam diffusion extracellular to periplasm
   7-Amino Nitrozepam [extracellular space] ⇌ 7-Amino Nitrozepam [periplasm]

237. L-arabinose diffusion extracellular to periplasm
   L-arabinose [extracellular space] ⇌ L-arabinose [periplasm]

238. L-arabinose transport via ABC system, periplasmatic, EC 3.6.3.17
   L-arabinose [periplasm] + ATP [cytosol] + H2O [cytosol] → ADP [cytosol] + L-arabinose [cytosol] + H+ [cytosol] + phosphate [cytosol]

239. Arbutin diffusion extracellular to periplasm
   Arbutin [extracellular space] ⇌ Arbutin [periplasm]

240. arbutin transport via PEP:Pyr PTS, periplasmatic
   Arbutin [periplasm] + Phosphoenolpyruvate [cytosol] → Arbutin 6-phosphate [cytosol] + Pyruvate [cytosol]

241. L-arginine diffusion extracellular to periplasm
   L-arginine [extracellular space] ⇌ L-arginine [periplasm]

242. Y+Lat2 Utilized Transport, periplasmatic
   L-arginine [periplasm] + Ornithine [cytosol] ⇌ L-arginine [cytosol] + Ornithine [periplasm]

243. ornithine transport via ABC system, periplasmatic, EC 3.6.3.21
   ATP [cytosol] + H2O [cytosol] + Ornithine [periplasm] → ADP [cytosol] + H+ [cytosol] + Ornithine [cytosol] + phosphate [cytosol]

244. putrescine/ornithine antiporter, periplasmatic
   Ornithine [cytosol] + Putrescine [periplasm] ⇌ Ornithine [periplasm] + Putrescine [cytosol]

245. Ornithine diffusion extracellular to periplasm
   Ornithine [extracellular space] ⇌ Ornithine [periplasm]

246. putrescine excretion (cytosol to extracellular), periplasmatic
   Putrescine [cytosol] → Putrescine [periplasm]

247. Putrescine-ABC transport, periplasmatic, EC 3.6.3.31
   ATP [cytosol] + H2O [cytosol] + Putrescine [periplasm] → ADP [cytosol] + H+ [cytosol] + phosphate [cytosol] + Putrescine [cytosol]

248. putrescine transport in via proton symport, periplasmatic
   H+ [periplasm] + Putrescine [periplasm] → H+ [cytosol] + Putrescine [cytosol]

249. Putrescine diffusion extracellular to periplasm
   Putrescine [extracellular space] ⇌ Putrescine [periplasm]

250. L-asparagine diffusion extracellular to periplasm
   L-asparagine [extracellular space] ⇌ L-asparagine [periplasm]

251. L-asparagine reversible transport via proton symport, periplasmatic
   L-asparagine [periplasm] + H+ [periplasm] ⇌ L-asparagine [cytosol] + H+ [cytosol]

252. arsenite diffusion extracellular to periplasm
   arsenite [extracellular space] ⇌ arsenite [periplasm]

253. arsenite transport via diffusion, periplasmatic
   arsenite [periplasm] ⇌ arsenite [cytosol]

254. arsenate diffusion extracellular to periplasm
   arsenate [extracellular space] ⇌ arsenate [periplasm]

255. Arsenate transport via permease, periplasmatic
   arsenate [periplasm] ⇌ arsenate [cytosol]

256. L-aspartate diffusion extracellular to periplasm
   L-aspartate [extracellular space] ⇌ L-aspartate [periplasm]

257. L-aspartate transport via ABC system, periplasmatic, EC 3.6.3.21
   L-aspartate [periplasm] + ATP [cytosol] + H2O [cytosol] → ADP [cytosol] + L-aspartate [cytosol] + H+ [cytosol] + phosphate [cytosol]

258. Aspartate transport via proton symport (2 H) irreversible, periplasmatic
   L-aspartate [periplasm] + 2 H+ [periplasm] → L-aspartate [cytosol] + 2 H+ [cytosol]

259. L-asparate transport via proton symport (3 H), periplasmatic
   L-aspartate [periplasm] + 3 H+ [periplasm] → L-aspartate [cytosol] + 3 H+ [cytosol]

260. beta-glucuronidase reaction product export atorvastatin-acid, periplasmatic
   atorvastatin-acid [cytosol] → atorvastatin-acid [periplasm]

261. atorvastatin-acid diffusion extracellular to periplasm
   atorvastatin-acid [extracellular space] ⇌ atorvastatin-acid [periplasm]

262. atorvastatin-acyl-glucuronide / G2 diffusion extracellular to periplasm
   atorvastatin-acyl-glucuronide / G2 [extracellular space] ⇌ atorvastatin-acyl-glucuronide / G2 [periplasm]

263. Glucuronate transport in via proton symport atorvastatin-acyl-glucuronide / G2, periplasmatic
   atorvastatin-acyl-glucuronide / G2 [periplasm] + H+ [periplasm] → atorvastatin-acyl-glucuronide / G2 [cytosol] + H+ [cytosol]

264. atorvastatin-ether-glucuronide -G1 diffusion extracellular to periplasm
   atorvastatin-ether-glucuronide -G1 [extracellular space] ⇌ atorvastatin-ether-glucuronide -G1 [periplasm]

265. Glucuronate transport in via proton symport atorvastatin-ether-glucuronide -G1, periplasmatic
   atorvastatin-ether-glucuronide -G1 [periplasm] + H+ [periplasm] → atorvastatin-ether-glucuronide -G1 [cytosol] + H+ [cytosol]

266. atorvastatin-lactone-ether-glucuronide / G3 diffusion extracellular to periplasm
   atorvastatin-lactone-ether-glucuronide / G3 [extracellular space] ⇌ atorvastatin-lactone-ether-glucuronide / G3 [periplasm]

267. Glucuronate transport in via proton symport atorvastatin-lactone-ether-glucuronide / G3, periplasmatic
   atorvastatin-lactone-ether-glucuronide / G3 [periplasm] + H+ [periplasm] → atorvastatin-lactone-ether-glucuronide / G3 [cytosol] + H+ [cytosol]

268. beta-glucuronidase reaction product export atorvastatin-lactone, periplasmatic
   atorvastatin-lactone [cytosol] → atorvastatin-lactone [periplasm]

269. atorvastatin-lactone diffusion extracellular to periplasm
   atorvastatin-lactone [extracellular space] ⇌ atorvastatin-lactone [periplasm]

270. Bis-(P-Hydroxy-Phenyl)-Pyridyl-2-Methane Glucuronide diffusion extracellular to periplasm
   Bis-(P-Hydroxy-Phenyl)-Pyridyl-2-Methane Glucuronide [extracellular space] ⇌ Bis-(P-Hydroxy-Phenyl)-Pyridyl-2-Methane Glucuronide [periplasm]

271. Glucuronate transport in via proton symport Bis-(P-Hydroxy-Phenyl)-Pyridyl-2-Methane Glucuronide, periplasmatic
   Bis-(P-Hydroxy-Phenyl)-Pyridyl-2-Methane Glucuronide [periplasm] + H+ [periplasm] → Bis-(P-Hydroxy-Phenyl)-Pyridyl-2-Methane Glucuronide [cytosol] + H+ [cytosol]

272. beta-glucuronidase reaction product export (Bis-(P-Hydroxyphenyl)-Pyridyl-2-Methane, periplasmatic
   (Bis-(P-Hydroxyphenyl)-Pyridyl-2-Methane [cytosol] → (Bis-(P-Hydroxyphenyl)-Pyridyl-2-Methane [periplasm]

273. (Bis-(P-Hydroxyphenyl)-Pyridyl-2-Methane diffusion extracellular to periplasm
   (Bis-(P-Hydroxyphenyl)-Pyridyl-2-Methane [extracellular space] ⇌ (Bis-(P-Hydroxyphenyl)-Pyridyl-2-Methane [periplasm]

274. beta-glucuronidase reaction product export BILR 355, periplasmatic
   BILR 355 [cytosol] → BILR 355 [periplasm]

275. BILR 355 diffusion extracellular to periplasm
   BILR 355 [extracellular space] ⇌ BILR 355 [periplasm]

276. BILR M10 diffusion extracellular to periplasm
   BILR M10 [extracellular space] ⇌ BILR M10 [periplasm]

277. Glucuronate transport in via proton symport BILR M10, periplasmatic
   BILR M10 [periplasm] + H+ [periplasm] → BILR M10 [cytosol] + H+ [cytosol]

278. BILR M12 diffusion extracellular to periplasm
   BILR M12 [extracellular space] ⇌ BILR M12 [periplasm]

279. Glucuronate transport in via proton symport BILR M12, periplasmatic
   BILR M12 [periplasm] + H+ [periplasm] → BILR M12 [cytosol] + H+ [cytosol]

280. beta-glucuronidase reaction product export BILR M14, periplasmatic
   BILR M14 [cytosol] → BILR M14 [periplasm]

281. BILR M14 diffusion extracellular to periplasm
   BILR M14 [extracellular space] ⇌ BILR M14 [periplasm]

282. BILR M15 diffusion extracellular to periplasm
   BILR M15 [extracellular space] ⇌ BILR M15 [periplasm]

283. Glucuronate transport in via proton symport BILR M15, periplasmatic
   BILR M15 [periplasm] + H+ [periplasm] → BILR M15 [cytosol] + H+ [cytosol]

284. BILR M16 diffusion extracellular to periplasm
   BILR M16 [extracellular space] ⇌ BILR M16 [periplasm]

285. Glucuronate transport in via proton symport BILR M16, periplasmatic
   BILR M16 [periplasm] + H+ [periplasm] → BILR M16 [cytosol] + H+ [cytosol]

286. beta-glucuronidase reaction product export BILR M7, periplasmatic
   BILR M7 [cytosol] → BILR M7 [periplasm]

287. BILR M7 diffusion extracellular to periplasm
   BILR M7 [extracellular space] ⇌ BILR M7 [periplasm]

288. Bosentan Glucuronide diffusion extracellular to periplasm
   Bosentan Glucuronide [extracellular space] ⇌ Bosentan Glucuronide [periplasm]

289. Glucuronate transport in via proton symport Bosentan Glucuronide, periplasmatic
   Bosentan Glucuronide [periplasm] + H+ [periplasm] → Bosentan Glucuronide [cytosol] + H+ [cytosol]

290. beta-glucuronidase reaction product export Bosentan, periplasmatic
   Bosentan [cytosol] → Bosentan [periplasm]

291. Bosentan diffusion extracellular to periplasm
   Bosentan [extracellular space] ⇌ Bosentan [periplasm]

292. Biotin diffusion extracellular to periplasm
   Biotin [extracellular space] ⇌ Biotin [periplasm]

293. Biotin uptake via permease (reversible), periplasmatic
   Biotin [periplasm] ⇌ Biotin [cytosol]

294. butanesulfonate diffusion extracellular to periplasm
   butanesulfonate [extracellular space] ⇌ butanesulfonate [periplasm]

295. butanesulfonate transport via ABC system, periplasmatic
   ATP [cytosol] + butanesulfonate [periplasm] + H2O [cytosol] → ADP [cytosol] + butanesulfonate [cytosol] + H+ [cytosol] + phosphate [cytosol]

296. Benzamide transport via proton symport, periplasm
   Benzamide [periplasm] + H+ [periplasm] ⇌ Benzamide [cytosol] + H+ [cytosol]

297. Benzoic Acid Glucuronide diffusion extracellular to periplasm
   Benzoic Acid Glucuronide [extracellular space] ⇌ Benzoic Acid Glucuronide [periplasm]

298. Glucuronate transport in via proton symport Benzoic Acid Glucuronide, periplasmatic
   Benzoic Acid Glucuronide [periplasm] + H+ [periplasm] → Benzoic Acid Glucuronide [cytosol] + H+ [cytosol]

299. beta-glucuronidase reaction product export Benzoate, periplasmatic
   benzoate [cytosol] → benzoate [periplasm]

300. benzoate diffusion extracellular to periplasm
   benzoate [extracellular space] ⇌ benzoate [periplasm]

301. chenodeoxycholate diffusion extracellular to periplasm
   chenodeoxycholate [extracellular space] ⇌ chenodeoxycholate [periplasm]

302. Bile acid transport, chenodeoxycholate, periplasmatic
   chenodeoxycholate [periplasm] + H+ [periplasm] ⇌ chenodeoxycholate [cytosol] + H+ [cytosol]

303. calcium(2+) diffusion extracellular to periplasm, EC 3.6.3.8
   calcium(2+) [extracellular space] ⇌ calcium(2+) [periplasm]

304. Calcium transport via proton antiport, irreversible, periplasmatic
   calcium(2+) [periplasm] + H+ [cytosol] → calcium(2+) [cytosol] + H+ [periplasm]

305. S-carboxy ibuprofen glucuronide diffusion extracellular to periplasm
   S-carboxy ibuprofen glucuronide [extracellular space] ⇌ S-carboxy ibuprofen glucuronide [periplasm]

306. Glucuronate transport in via proton symport (in),S-carboxy ibuprofen glucuronide, periplasmatic
   S-carboxy ibuprofen glucuronide [periplasm] + H+ [periplasm] → S-carboxy ibuprofen glucuronide [cytosol] + H+ [cytosol]

307. beta-glucuronidase reaction product export,S-carboxy ibuprofen, periplasmatic
   S-carboxy ibuprofen [cytosol] → S-carboxy ibuprofen [periplasm]

308. S-carboxy ibuprofen diffusion extracellular to periplasm
   S-carboxy ibuprofen [extracellular space] ⇌ S-carboxy ibuprofen [periplasm]

309. Cob(I)alamin diffusion extracellular to periplasm
   Cob(I)alamin [extracellular space] ⇌ Cob(I)alamin [periplasm]

310. Cob(1)alamin transport via ABC system, periplasmatic, EC 3.6.3.33
   ATP [cytosol] + Cob(I)alamin [periplasm] + H2O [cytosol] → ADP [cytosol] + Cob(I)alamin [cytosol] + H+ [cytosol] + phosphate [cytosol]

311. Cobalamin secretion, periplasmatic
   Cob(I)alamin [cytosol] → Cob(I)alamin [periplasm]

312. Cob(II)alamin diffusion extracellular to periplasm
   Cob(II)alamin [extracellular space] ⇌ Cob(II)alamin [periplasm]

313. Cob(II)alamin transport via ABC system, periplasmatic
   ATP [cytosol] + Cob(II)alamin [periplasm] + H2O [cytosol] → ADP [cytosol] + Cob(II)alamin [cytosol] + H+ [cytosol] + phosphate [cytosol]

314. Carbamazepine Glucuronide diffusion extracellular to periplasm
   Carbamazepine Glucuronide [extracellular space] ⇌ Carbamazepine Glucuronide [periplasm]

315. Glucuronate transport in via proton symport Carbamazepine Glucuronide, periplasmatic
   Carbamazepine Glucuronide [periplasm] + H+ [periplasm] → Carbamazepine Glucuronide [cytosol] + H+ [cytosol]

316. beta-glucuronidase reaction product export Carbamazepine, periplasmatic
   Carbamazepine [cytosol] → Carbamazepine [periplasm]

317. Carbamazepine diffusion extracellular to periplasm
   Carbamazepine [extracellular space] ⇌ Carbamazepine [periplasm]

318. cadmium transport out via ABC system, periplasmatic
   ATP [cytosol] + Cadmium [cytosol] + H2O [cytosol] → ADP [cytosol] + Cadmium [periplasm] + H+ [cytosol] + phosphate [cytosol]

319. Cadmium diffusion extracellular to periplasm
   Cadmium [extracellular space] ⇌ Cadmium [periplasm]

320. CD6168 Glucuronide diffusion extracellular to periplasm
   CD6168 Glucuronide [extracellular space] ⇌ CD6168 Glucuronide [periplasm]

321. Glucuronate transport in via proton symport CD6168 Glucuronide, periplasmatic
   CD6168 Glucuronide [periplasm] + H+ [periplasm] → CD6168 Glucuronide [cytosol] + H+ [cytosol]

322. beta-glucuronidase reaction product export CD6168, periplasmatic
   CD6168 [cytosol] → CD6168 [periplasm]

323. CD6168 diffusion extracellular to periplasm
   CD6168 [extracellular space] ⇌ CD6168 [periplasm]

324. L-cysteinylglycine diffusion extracellular to periplasm
   L-cysteinylglycine [extracellular space] ⇌ L-cysteinylglycine [periplasm]

325. L-cysteinylglycine transport via ABC system, periplasmatic
   ATP [cytosol] + L-cysteinylglycine [periplasm] + H2O [cytosol] → ADP [cytosol] + L-cysteinylglycine [cytosol] + H+ [cytosol] + phosphate [cytosol]

326. Chloramphenicol 3-Glucuronide diffusion extracellular to periplasm
   Chloramphenicol 3-Glucuronide [extracellular space] ⇌ Chloramphenicol 3-Glucuronide [periplasm]

327. Glucuronate transport in via proton symport Chloramphenicol 3-Glucuronide, periplasmatic
   Chloramphenicol 3-Glucuronide [periplasm] + H+ [periplasm] → Chloramphenicol 3-Glucuronide [cytosol] + H+ [cytosol]

328. beta-glucuronidase reaction product export Chloramphenicol, periplasmatic
   Chloramphenicol [cytosol] → Chloramphenicol [periplasm]

329. Chloramphenicol diffusion extracellular to periplasm
   Chloramphenicol [extracellular space] ⇌ Chloramphenicol [periplasm]

330. Cholate diffusion extracellular to periplasm
   Cholate [extracellular space] ⇌ Cholate [periplasm]

331. Bile acid transport, cholate, periplasmatic
   Cholate [periplasm] + H+ [periplasm] ⇌ Cholate [cytosol] + H+ [cytosol]

332. Choline diffusion extracellular to periplasm
   Choline [extracellular space] ⇌ Choline [periplasm]

333. choline transport via proton symport, reversible, periplasmatic
   Choline [periplasm] + H+ [periplasm] ⇌ Choline [cytosol] + H+ [cytosol]

334. Citrate diffusion extracellular to periplasm
   Citrate [extracellular space] ⇌ Citrate [periplasm]

335. Citrate transport via succinate antiport, periplasmatic
   Citrate [periplasm] + Succinate [cytosol] ⇌ Citrate [cytosol] + Succinate [periplasm]

336. succinate transport via proton symport (2 H), periplasmatic
   2 H+ [periplasm] + Succinate [periplasm] → 2 H+ [cytosol] + Succinate [cytosol]

337. Succinate transport via diffusion, periplasmatic
   Succinate [cytosol] ⇌ Succinate [periplasm]

338. Succintate transport via proton symport (3 H), periplasmatic
   3 H+ [periplasm] + Succinate [periplasm] → 3 H+ [cytosol] + Succinate [cytosol]

339. Succinate diffusion extracellular to periplasm
   Succinate [extracellular space] ⇌ Succinate [periplasm]

340. Carboxycelecoxib Glucuronide diffusion extracellular to periplasm
   Carboxycelecoxib Glucuronide [extracellular space] ⇌ Carboxycelecoxib Glucuronide [periplasm]

341. Glucuronate transport in via proton symport Carboxycelecoxib Glucuronide, periplasmatic
   Carboxycelecoxib Glucuronide [periplasm] + H+ [periplasm] → Carboxycelecoxib Glucuronide [cytosol] + H+ [cytosol]

342. beta-glucuronidase reaction product export Carboxycelecoxib, periplasmatic
   Carboxycelecoxib [cytosol] → Carboxycelecoxib [periplasm]

343. Carboxycelecoxib diffusion extracellular to periplasm
   Carboxycelecoxib [extracellular space] ⇌ Carboxycelecoxib [periplasm]

344. Celecoxib Glucuronide diffusion extracellular to periplasm
   Celecoxib Glucuronide [extracellular space] ⇌ Celecoxib Glucuronide [periplasm]

345. Glucuronate transport in via proton symport Celecoxib Glucuronide, periplasmatic
   Celecoxib Glucuronide [periplasm] + H+ [periplasm] → Celecoxib Glucuronide [cytosol] + H+ [cytosol]

346. beta-glucuronidase reaction product export Celecoxib, periplasmatic
   Celecoxib [cytosol] → Celecoxib [periplasm]

347. Celecoxib diffusion extracellular to periplasm
   Celecoxib [extracellular space] ⇌ Celecoxib [periplasm]

348. beta-glucuronidase reaction product export Clopidogrel Carboxylic Acid, periplasmatic
   Clopidogrel Carboxylic Acid [cytosol] → Clopidogrel Carboxylic Acid [periplasm]

349. Clopidogrel Carboxylic Acid diffusion extracellular to periplasm
   Clopidogrel Carboxylic Acid [extracellular space] ⇌ Clopidogrel Carboxylic Acid [periplasm]

350. Clopidogrel Acyl-Beta-D-Glucuronide diffusion extracellular to periplasm
   Clopidogrel Acyl-Beta-D-Glucuronide [extracellular space] ⇌ Clopidogrel Acyl-Beta-D-Glucuronide [periplasm]

351. Glucuronate transport in via proton symport Clopidogrel Acyl-Beta-D-Glucuronide, periplasmatic
   Clopidogrel Acyl-Beta-D-Glucuronide [periplasm] + H+ [periplasm] → Clopidogrel Acyl-Beta-D-Glucuronide [cytosol] + H+ [cytosol]

352. Chloride diffusion extracellular to periplasm
   Chloride [extracellular space] ⇌ Chloride [periplasm]

353. Major Facilitator(MFS) TCDB:2.A.1.14.6, periplasmatic
   Chloride [periplasm] ⇌ Chloride [cytosol]

354. carbon dioxide diffusion extracellular to periplasm
   CO2 [extracellular space] ⇌ CO2 [periplasm]

355. CO2 Transporter via Diffusion, periplasmatic
   CO2 [periplasm] ⇌ CO2 [cytosol]

356. Co2+ diffusion extracellular to periplasm
   Co2+ [extracellular space] ⇌ Co2+ [periplasm]

357. cobalt transport in/out via permease (no H+), periplasmatic
   Co2+ [cytosol] ⇌ Co2+ [periplasm]

358. L-Carnitine diffusion extracellular to periplasm
   L-Carnitine [extracellular space] ⇌ L-Carnitine [periplasm]

359. Carnitine/butyrobetaine antiporter, periplasmatic
   L-Carnitine [periplasm] + gamma-butyrobetaine [cytosol] ⇌ L-Carnitine [cytosol] + gamma-butyrobetaine [periplasm]

360. gamma-butyrobetaine diffusion extracellular to periplasm
   gamma-butyrobetaine [extracellular space] ⇌ gamma-butyrobetaine [periplasm]

361. beta-glucuronidase reaction product export cerivastatin-M1, periplasmatic
   cerivastatin-M1 [cytosol] → cerivastatin-M1 [periplasm]

362. cerivastatin-M1 diffusion extracellular to periplasm
   cerivastatin-M1 [extracellular space] ⇌ cerivastatin-M1 [periplasm]

363. beta-glucuronidase reaction product export cerivastatin-M23, periplasmatic
   cerivastatin-M23 [cytosol] → cerivastatin-M23 [periplasm]

364. cerivastatin-M23 diffusion extracellular to periplasm
   cerivastatin-M23 [extracellular space] ⇌ cerivastatin-M23 [periplasm]

365. cytosine diffusion extracellular to periplasm
   cytosine [extracellular space] ⇌ cytosine [periplasm]

366. cytosine transport in via proton symport, periplasmatic
   cytosine [periplasm] + H+ [periplasm] → cytosine [cytosol] + H+ [cytosol]

367. crotonobetaine diffusion extracellular to periplasm
   crotonobetaine [extracellular space] ⇌ crotonobetaine [periplasm]

368. Crotonobetaine transport, periplasmatic
   crotonobetaine [cytosol] → crotonobetaine [periplasm]

369. Cu2+ diffusion extracellular to periplasm
   Cu2+ [extracellular space] ⇌ Cu2+ [periplasm]

370. Copper transport via ABC system, periplasmatic
   ATP [cytosol] + Cu2+ [periplasm] + H2O [cytosol] → ADP [cytosol] + Cu2+ [cytosol] + H+ [cytosol] + phosphate [cytosol]

371. Copper export via ATPase, periplasmatic
   ATP [cytosol] + Cu2+ [cytosol] + H2O [cytosol] → ADP [cytosol] + Cu2+ [periplasm] + H+ [cytosol] + phosphate [cytosol]

372. cerivastatin-M1-glucuronide diffusion extracellular to periplasm
   cerivastatin-M1-glucuronide [extracellular space] ⇌ cerivastatin-M1-glucuronide [periplasm]

373. Glucuronate transport in via proton symport cerivastatin-M1-glucuronide, periplasmatic
   cerivastatin-M1-glucuronide [periplasm] + H+ [periplasm] → cerivastatin-M1-glucuronide [cytosol] + H+ [cytosol]

374. cerivastatin-M23-glucuronide diffusion extracellular to periplasm
   cerivastatin-M23-glucuronide [extracellular space] ⇌ cerivastatin-M23-glucuronide [periplasm]

375. Glucuronate transport in via proton symport cerivastatin-M23-glucuronide, periplasmatic
   cerivastatin-M23-glucuronide [periplasm] + H+ [periplasm] → cerivastatin-M23-glucuronide [cytosol] + H+ [cytosol]

376. Cyanate diffusion extracellular to periplasm
   Cyanate [extracellular space] ⇌ Cyanate [periplasm]

377. Cyanate transport via proton symport, periplasmatic
   Cyanate [periplasm] + H+ [periplasm] → Cyanate [cytosol] + H+ [cytosol]

378. Cytidine diffusion extracellular to periplasm
   Cytidine [extracellular space] ⇌ Cytidine [periplasm]

379. cytidine transport in via proton symport, periplasmatic
   Cytidine [periplasm] + H+ [periplasm] → Cytidine [cytosol] + H+ [cytosol]

380. Cytidine Transport in via Sodium Symport, periplasmatic
   Cytidine [periplasm] + Sodium [periplasm] → Cytidine [cytosol] + Sodium [cytosol]

381. Clonazepam diffusion extracellular to periplasm
   Clonazepam [extracellular space] ⇌ Clonazepam [periplasm]

382. Deaminated Amiodarone Glucuronide (M14) diffusion extracellular to periplasm
   Deaminated Amiodarone Glucuronide (M14) [extracellular space] ⇌ Deaminated Amiodarone Glucuronide (M14) [periplasm]

383. Glucuronate transport in via proton symport Deaminated Amiodarone Glucuronide (M14), periplasmatic
   Deaminated Amiodarone Glucuronide (M14) [periplasm] + H+ [periplasm] → Deaminated Amiodarone Glucuronide (M14) [cytosol] + H+ [cytosol]

384. beta-glucuronidase reaction product export Deaminated Amiodarone (M5), periplasmatic
   Deaminated Amiodarone (M5) [cytosol] → Deaminated Amiodarone (M5) [periplasm]

385. Deaminated Amiodarone (M5) diffusion extracellular to periplasm
   Deaminated Amiodarone (M5) [extracellular space] ⇌ Deaminated Amiodarone (M5) [periplasm]

386. 2-deoxyadenosine diffusion extracellular to periplasm
   2-deoxyadenosine [extracellular space] ⇌ 2-deoxyadenosine [periplasm]

387. deoxyadenosine transport in via proton symport reversible, periplasmatic
   2-deoxyadenosine [periplasm] + H+ [periplasm] ⇌ 2-deoxyadenosine [cytosol] + H+ [cytosol]

388. Diclofenac Acyl Glucuronide diffusion extracellular to periplasm
   Diclofenac Acyl Glucuronide [extracellular space] ⇌ Diclofenac Acyl Glucuronide [periplasm]

389. Glucuronate transport in via proton symport Diclofenac Acyl Glucuronide, periplasmatic
   Diclofenac Acyl Glucuronide [periplasm] + H+ [periplasm] → Diclofenac Acyl Glucuronide [cytosol] + H+ [cytosol]

390. beta-glucuronidase reaction product export Diclofenac, periplasmatic
   Diclofenac [cytosol] → Diclofenac [periplasm]

391. Diclofenac diffusion extracellular to periplasm
   Diclofenac [extracellular space] ⇌ Diclofenac [periplasm]

392. Deoxycytidine diffusion extracellular to periplasm
   Deoxycytidine [extracellular space] ⇌ Deoxycytidine [periplasm]

393. deoxycytidine transport in via proton symport reversible, periplasmatic
   Deoxycytidine [periplasm] + H+ [periplasm] ⇌ Deoxycytidine [cytosol] + H+ [cytosol]

394. Di-N-Desethylamiodarone Glucuronide Conjugate (DDEA_Glc)  diffusion extracellular to periplasm
   Di-N-Desethylamiodarone Glucuronide Conjugate (DDEA_Glc) [extracellular space] ⇌ Di-N-Desethylamiodarone Glucuronide Conjugate (DDEA_Glc) [periplasm]

395. Glucuronate transport in via proton symport Di-N-Desethylamiodarone Glucuronide Conjugate (DDEA_Glc), periplasmatic
   Di-N-Desethylamiodarone Glucuronide Conjugate (DDEA_Glc) [periplasm] + H+ [periplasm] → Di-N-Desethylamiodarone Glucuronide Conjugate (DDEA_Glc) [cytosol] + H+ [cytosol]

396. beta-glucuronidase reaction product export Di-N-Desethylamiodarone (DDEA), periplasmatic
   Di-N-Desethylamiodarone (DDEA) [cytosol] → Di-N-Desethylamiodarone (DDEA) [periplasm]

397. Di-N-Desethylamiodarone (DDEA)  diffusion extracellular to periplasm
   Di-N-Desethylamiodarone (DDEA) [extracellular space] ⇌ Di-N-Desethylamiodarone (DDEA) [periplasm]

398. Desmethylastemozole Glucuronide diffusion extracellular to periplasm
   Desmethylastemozole Glucuronide [extracellular space] ⇌ Desmethylastemozole Glucuronide [periplasm]

399. Glucuronate transport in via proton symport Desmethylastemozole Glucuronide, periplasmatic
   Desmethylastemozole Glucuronide [periplasm] + H+ [periplasm] → Desmethylastemozole Glucuronide [cytosol] + H+ [cytosol]

400. beta-glucuronidase reaction product export Desmethylastemizole, periplasmatic
   Desmethylastemizole [cytosol] → Desmethylastemizole [periplasm]

401. Desmethylastemizole diffusion extracellular to periplasm
   Desmethylastemizole [extracellular space] ⇌ Desmethylastemizole [periplasm]

402. Gemcitabine diffusion extracellular to periplasm
   Gemcitabine [extracellular space] ⇌ Gemcitabine [periplasm]

403. Cytidine Deaminase (Gemcitabine), periplasmatic
   Gemcitabine + H2O + H+ → 2,2-Difluorodeoxyuridine + Ammonium  (periplasm)

404. 2,2-Difluorodeoxyuridine diffusion extracellular to periplasm
   2,2-Difluorodeoxyuridine [extracellular space] ⇌ 2,2-Difluorodeoxyuridine [periplasm]

405. Deoxyguanosine diffusion extracellular to periplasm
   Deoxyguanosine [extracellular space] ⇌ Deoxyguanosine [periplasm]

406. deoxyguanosine transport in via proton symport, periplasmatic
   Deoxyguanosine [periplasm] + H+ [periplasm] → Deoxyguanosine [cytosol] + H+ [cytosol]

407. 2,3-dihydroxicinnamic acid diffusion extracellular to periplasm
   2,3-dihydroxicinnamic acid [extracellular space] ⇌ 2,3-dihydroxicinnamic acid [periplasm]

408. 2,3-dihydroxicinnamic acid transport in via proton symport reversible, periplasmatic
   2,3-dihydroxicinnamic acid [periplasm] + H+ [periplasm] ⇌ 2,3-dihydroxicinnamic acid [cytosol] + H+ [cytosol]

409. 3-(2,3-Dihydroxyphenyl)propanoate diffusion extracellular to periplasm
   3-(2,3-Dihydroxyphenyl)propanoate [extracellular space] ⇌ 3-(2,3-Dihydroxyphenyl)propanoate [periplasm]

410. 3-(2,3-Dihydroxyphenyl)propanoate transport in via proton symport reversible, periplasmatic
   3-(2,3-Dihydroxyphenyl)propanoate [periplasm] + H+ [periplasm] ⇌ 3-(2,3-Dihydroxyphenyl)propanoate [cytosol] + H+ [cytosol]

411. Digoxin 16-Glucuronide diffusion extracellular to periplasm
   Digoxin 16-Glucuronide [extracellular space] ⇌ Digoxin 16-Glucuronide [periplasm]

412. Glucuronate transport in via proton symport Digoxin 16-Glucuronide, periplasmatic
   Digoxin 16-Glucuronide [periplasm] + H+ [periplasm] → Digoxin 16-Glucuronide [cytosol] + H+ [cytosol]

413. beta-glucuronidase reaction product export Digoxin, periplasmatic
   Digoxin [cytosol] → Digoxin [periplasm]

414. Digoxin diffusion extracellular to periplasm
   Digoxin [extracellular space] ⇌ Digoxin [periplasm]

415. Deoxyinosine diffusion extracellular to periplasm
   Deoxyinosine [extracellular space] ⇌ Deoxyinosine [periplasm]

416. deoxyinosine transport in via proton symport, periplasmatic
   Deoxyinosine [periplasm] + H+ [periplasm] → Deoxyinosine [cytosol] + H+ [cytosol]

417. Deleobuvir Glucuronide diffusion extracellular to periplasm
   Deleobuvir Glucuronide [extracellular space] ⇌ Deleobuvir Glucuronide [periplasm]

418. Glucuronate transport in via proton symport Deleobuvir Glucuronide, periplasmatic
   Deleobuvir Glucuronide [periplasm] + H+ [periplasm] → Deleobuvir Glucuronide [cytosol] + H+ [cytosol]

419. beta-glucuronidase reaction product export Deleobuvir, periplasmatic
   Deleobuvir [cytosol] → Deleobuvir [periplasm]

420. Deleobuvir diffusion extracellular to periplasm
   Deleobuvir [extracellular space] ⇌ Deleobuvir [periplasm]

421. Dimethylamine diffusion extracellular to periplasm
   Dimethylamine [extracellular space] ⇌ Dimethylamine [periplasm]

422. Dimethylamine transport via proton symport, reversible, periplasmatic
   Dimethylamine [periplasm] + H+ [periplasm] ⇌ Dimethylamine [cytosol] + H+ [cytosol]

423. Dimethyl sulfoxide diffusion extracellular to periplasm
   Dimethyl sulfoxide [extracellular space] ⇌ Dimethyl sulfoxide [periplasm]

424. Dimethyl sulfide diffusion extracellular to periplasm
   Dimethyl sulfide [extracellular space] ⇌ Dimethyl sulfide [periplasm]

425. beta-glucuronidase reaction product export 5-O-Desmethyl Donepezil, periplasmatic
   5-O-Desmethyl Donepezil [cytosol] → 5-O-Desmethyl Donepezil [periplasm]

426. 5-O-Desmethyl Donepezil diffusion extracellular to periplasm
   5-O-Desmethyl Donepezil [extracellular space] ⇌ 5-O-Desmethyl Donepezil [periplasm]

427. beta-glucuronidase reaction product export 6-O-Desmethyldonepezil, periplasmatic
   6-O-Desmethyldonepezil [cytosol] → 6-O-Desmethyldonepezil [periplasm]

428. 6-O-Desmethyldonepezil diffusion extracellular to periplasm
   6-O-Desmethyldonepezil [extracellular space] ⇌ 6-O-Desmethyldonepezil [periplasm]

429. Donepezil Metabolite M11 diffusion extracellular to periplasm
   Donepezil Metabolite M11 [extracellular space] ⇌ Donepezil Metabolite M11 [periplasm]

430. Glucuronate transport in via proton symport Donepezil Metabolite M11, periplasmatic
   Donepezil Metabolite M11 [periplasm] + H+ [periplasm] → Donepezil Metabolite M11 [cytosol] + H+ [cytosol]

431. Donepezil Metabolite M12 diffusion extracellular to periplasm
   Donepezil Metabolite M12 [extracellular space] ⇌ Donepezil Metabolite M12 [periplasm]

432. Glucuronate transport in via proton symport Donepezil Metabolite M12, periplasmatic
   Donepezil Metabolite M12 [periplasm] + H+ [periplasm] → Donepezil Metabolite M12 [cytosol] + H+ [cytosol]

433. Donepezil Metabolite M13 diffusion extracellular to periplasm
   Donepezil Metabolite M13 [extracellular space] ⇌ Donepezil Metabolite M13 [periplasm]

434. Glucuronate transport in via proton symport Donepezil Metabolite M13, periplasmatic
   Donepezil Metabolite M13 [periplasm] + H+ [periplasm] → Donepezil Metabolite M13 [cytosol] + H+ [cytosol]

435. Donepezil Metabolite M14 diffusion extracellular to periplasm
   Donepezil Metabolite M14 [extracellular space] ⇌ Donepezil Metabolite M14 [periplasm]

436. Glucuronate transport in via proton symport Donepezil Metabolite M14, periplasmatic
   Donepezil Metabolite M14 [periplasm] + H+ [periplasm] → Donepezil Metabolite M14 [cytosol] + H+ [cytosol]

437. beta-glucuronidase reaction product export Donepezil Metabolite M9, periplasmatic
   Donepezil Metabolite M9 [cytosol] → Donepezil Metabolite M9 [periplasm]

438. Donepezil Metabolite M9 diffusion extracellular to periplasm
   Donepezil Metabolite M9 [extracellular space] ⇌ Donepezil Metabolite M9 [periplasm]

439. Etravarine Dihydroxylated Glucuronide diffusion extracellular to periplasm
   Etravarine Dihydroxylated Glucuronide [extracellular space] ⇌ Etravarine Dihydroxylated Glucuronide [periplasm]

440. Glucuronate transport in via proton symport Etravarine Dihydroxylated Glucuronide, periplasmatic
   Etravarine Dihydroxylated Glucuronide [periplasm] + H+ [periplasm] → Etravarine Dihydroxylated Glucuronide [cytosol] + H+ [cytosol]

441. beta-glucuronidase reaction product export Etravarine Dihydroxylated (M4  M5  M6), periplasmatic
   Etravarine Dihydroxylated (M4, M5, M6) [cytosol] → Etravarine Dihydroxylated (M4, M5, M6) [periplasm]

442. Etravarine Dihydroxylated (M4, M5, M6) diffusion extracellular to periplasm
   Etravarine Dihydroxylated (M4, M5, M6) [extracellular space] ⇌ Etravarine Dihydroxylated (M4, M5, M6) [periplasm]

443. Dihydroxyvoriconazole Glucuronide diffusion extracellular to periplasm
   Dihydroxyvoriconazole Glucuronide [extracellular space] ⇌ Dihydroxyvoriconazole Glucuronide [periplasm]